fatty acid beta-oxidation V (unsaturated, odd number, di-isomerase-dependent) in an organism or community that the file does not name
Subsystem of BPE_RA11 (Devlin-Moyer/macaw), a genome-scale metabolic model of an organism or community that the file does not name. It holds 3 reactions and 2 genes.

1. acyl-CoA oxidase;fatty-acyl coenzyme A oxidase (RXN-12518), EC 1.3.3.6
   oxygen + a (5Z)-alkan-5-enoyl-CoA → hydrogen peroxide + a (2E,5Z)-alka-2,5-dienoyl-CoA  (system)
   Genes: BP1537

2. Peroxisomal 3,2-trans-enoyl-CoA isomerase;d3,d2-Enoyl-CoA Isomerase (RXN-12519), EC 5.3.3.8
   a (2E,5Z)-alka-2,5-dienoyl-CoA → 3-trans,5-cis-dienoyl-CoA(4-)  (system)
   Genes: BP3305

3. trans-enoyl-CoA isomerase;Peroxisomal 3,2-trans-enoyl-CoA isomerase;delta3, delta2-enoyl-CoA isomerase;d3,d2-Enoyl-CoA Isomerase (RXN-7836), EC 5.3.3.8
   Trans-3-enoyl-CoAs ⇌ trans-2,3-dehydroacyl-CoA  (system)
   Genes: BP3305

Genes: BP3305, BP1537